Pathway: Metabolic pathways - Metapseudomonas lalkuanensis (part 10 of 11)
KEGG pathway plal01100
Organism: Metapseudomonas lalkuanensis (Prokaryotes > Bacteria > other Gammaproteobacteria > Metapseudomonas)
The steps and any description are KEGG's general ones. This genome's genes are matched to them by orthology.

Further reactions:
L-Fucose <=> L-Fucono-1,5-lactone. L-Fucose + NAD+ <=> L-Fucono-1,5-lactone + NADH + H+ (R08926, EC 1.1.1.122). Catalysed by D-threo-aldose 1-dehydrogenase: FXN65_11685.
Nitroalkane <=> Nitrite. Ethylnitronate + Oxygen + Reduced FMN <=> Acetaldehyde + Nitrite + FMN + H2O (R00025, EC 1.13.12.16). Catalysed by nitronate monooxygenase: FXN65_02750, FXN65_13300, FXN65_15085.
Peptide <=> L-Proline. Peptide + H2O <=> L-Proline + Peptide (R00135, EC 3.4.11.5). Catalysed by proline iminopeptidase: pip (FXN65_25985).
(R)-Malate <=> Pyruvate. (R)-Malate + NAD+ <=> Pyruvate + CO2 + NADH + H+ (R00215, EC 1.1.1.83). Catalysed by tartrate dehydrogenase/decarboxylase / D-malate dehydrogenase: FXN65_16255, FXN65_20320.
4-Hydroxy-2-oxoglutarate <=> Glyoxylate. 4-Hydroxy-2-oxoglutarate <=> Pyruvate + Glyoxylate (R00470, EC 4.1.3.42). Catalysed by 2-dehydro-3-deoxyphosphogluconate aldolase / (4S)-4-hydroxy-2-oxoglutarate aldolase: FXN65_06630, FXN65_09255.
L-Asparagine <=> L-Aspartate. L-Asparagine + H2O <=> L-Aspartate + Ammonia (R00485, EC 3.5.1.1). Catalysed by L-asparaginase: FXN65_00720, FXN65_27475.
Formamide <=> Ammonia. Formamide + H2O <=> Formate + Ammonia (R00524, EC 3.5.1.49). Catalysed by formamidase: FXN65_14420.
L-Asparagine <=> L-Aspartate. ATP + L-Aspartate + L-Glutamine + H2O <=> AMP + Diphosphate + L-Asparagine + L-Glutamate (R00578, EC 6.3.5.4). Catalysed by asparagine synthase (glutamine-hydrolysing): FXN65_06195.
ITP <=> IMP. ITP + H2O <=> IMP + Diphosphate (R00720, EC 3.6.1.66). Catalysed by XTP/dITP diphosphohydrolase: rdgB; nucleoside triphosphate diphosphatase: mazG.
ITP <=> IDP. ATP + IDP <=> ADP + ITP (R00722, EC 2.7.4.6). Catalysed by nucleoside-diphosphate kinase: FXN65_05330.
Ethanol <=> Acetaldehyde. Ethanol + NADP+ <=> Acetaldehyde + NADPH + H+ (R00746, EC 1.1.1.2). Catalysed by alcohol dehydrogenase (NADP+): FXN65_13050.
Ethanol <=> Acetaldehyde. Ethanol + NAD+ <=> Acetaldehyde + NADH + H+ (R00754, EC 1.1.1.1). Catalysed by S-(hydroxymethyl)glutathione dehydrogenase / alcohol dehydrogenase: FXN65_21825; alcohol dehydrogenase, propanol-preferring: adhP.
ADP-ribose <=> D-Ribose 5-phosphate. ADP-ribose + H2O <=> AMP + D-Ribose 5-phosphate (R01054, EC 3.6.1.13, 3.6.1.-). Catalysed by ADP-ribose diphosphatase: FXN65_25510; ADP compounds hydrolase: nudE (FXN65_05715), nudE (FXN65_26495).
Butanal <=> Butanoyl-CoA. Butanal + CoA + NAD+ <=> Butanoyl-CoA + NADH + H+ (R01172, EC 1.2.1.10, 1.2.1.87). Catalysed by acetaldehyde/propanal dehydrogenase: FXN65_06425.
O-Acetyl-L-homoserine <=> L-Homocysteine. O-Acetyl-L-homoserine + Hydrogen sulfide <=> L-Homocysteine + Acetate (R01287, EC 2.5.1.49). Catalysed by O-acetylhomoserine (thiol)-lyase: FXN65_25735.
2-Oxosuccinamate <=> Oxaloacetate. 2-Oxosuccinamate + H2O <=> Oxaloacetate + Ammonia (R00348, EC 3.5.1.3). Catalysed by omega-amidase: FXN65_05380.
Acyl-[acyl-carrier protein] <=> trans-2,3-Dehydroacyl-[acyl-carrier protein]. Acyl-[acyl-carrier protein] + NADP+ <=> trans-2,3-Dehydroacyl-[acyl-carrier protein] + NADPH + H+ (R01404, EC 1.3.1.10). Catalysed by enoyl-[acyl-carrier protein] reductase I: FXN65_18000.
5-Methylcytosine <=> Thymine. 5-Methylcytosine + H2O <=> Thymine + Ammonia (R01411, EC 3.5.4.1). Catalysed by cytosine/creatinine deaminase: FXN65_22290.
Cob(I)alamin <=> Cobamide coenzyme. ATP + Cob(I)alamin <=> Triphosphate + Cobamide coenzyme (R01492, EC 2.5.1.17). Catalysed by cob(I)alamin adenosyltransferase: FXN65_05075; cob(I)alamin adenosyltransferase: cobO.
2-Amino-2-deoxy-D-gluconate <=> 2-Dehydro-3-deoxy-D-gluconate. 2-Amino-2-deoxy-D-gluconate <=> 2-Dehydro-3-deoxy-D-gluconate + Ammonia (R01544, EC 4.3.1.9). Catalysed by glucosaminate ammonia-lyase: trxB (FXN65_22930).
Deoxycytidine <=> dCMP. dCMP + H2O <=> Deoxycytidine + Orthophosphate (R01664, EC 3.1.3.5). Catalysed by 5'-nucleotidase: FXN65_16585; 5'/3'-nucleotidase: FXN65_05770, surE.
Pyridoxal <=> Pyridoxamine. Pyridoxamine + H2O + Oxygen <=> Pyridoxal + Ammonia + Hydrogen peroxide (R01710, EC 1.4.3.5). Catalysed by pyridoxamine 5'-phosphate oxidase: pdxH.
Pyridoxal <=> Pyridoxine. Pyridoxine + Oxygen <=> Pyridoxal + Hydrogen peroxide (R01711, EC 1.4.3.5). Catalysed by pyridoxamine 5'-phosphate oxidase: pdxH.
(R)-S-Lactoylglutathione <=> (R)-Lactate. (R)-S-Lactoylglutathione + H2O <=> Glutathione + (R)-Lactate (R01736, EC 3.1.2.6). Catalysed by hydroxyacylglutathione hydrolase: gloB (FXN65_17960), FXN65_23010.
O-Acetyl-L-homoserine <=> L-Homoserine. Acetyl-CoA + L-Homoserine <=> CoA + O-Acetyl-L-homoserine (R01776, EC 2.3.1.31). Catalysed by homoserine O-acetyltransferase/O-succinyltransferase: FXN65_01390.
Quinate <=> 3-Dehydroquinate. Quinate + NAD+ <=> 3-Dehydroquinate + NADH + H+ (R01872, EC 1.1.1.24). Catalysed by quinate/shikimate dehydrogenase (NAD+): FXN65_14975.
O-Acetyl-L-homoserine <=> L-Homocysteine. O-Acetyl-L-homoserine + Thiosulfate + Thioredoxin + H+ <=> L-Homocysteine + Sulfite + Thioredoxin disulfide + Acetate (R02026). Catalysed by cystathionine gamma-synthase: FXN65_00965; O-acetylhomoserine (thiol)-lyase: FXN65_25735.
Imidazole-4-acetaldehyde <=> Imidazole-4-acetate. Imidazole-4-acetaldehyde + NAD+ + H2O <=> Imidazole-4-acetate + NADH + H+ (R04065, EC 1.2.1.3). Catalysed by aldehyde dehydrogenase (NAD+): FXN65_15160, FXN65_15935, FXN65_20385.
N-Methylhistamine <=> Methylimidazole acetaldehyde. N-Methylhistamine + H2O + Oxygen <=> Methylimidazole acetaldehyde + Ammonia + Hydrogen peroxide (R04674, EC 1.4.3.4). Catalysed by monoamine oxidase: FXN65_01690.
Nicotinamide-beta-riboside <=> Nicotinamide D-ribonucleotide. Nicotinamide D-ribonucleotide + H2O <=> Nicotinamide-beta-riboside + Orthophosphate (R02323, EC 3.1.3.5). Catalysed by 5'-nucleotidase: FXN65_16585; 5'/3'-nucleotidase: FXN65_05770, surE.
Nicotinamide D-ribonucleotide <=> NAD+. NAD+ + H2O <=> AMP + Nicotinamide D-ribonucleotide (R00103, EC 3.6.1.22, 3.6.1.9). Catalysed by NAD+ diphosphatase: nudC; nucleoside triphosphate diphosphatase: mazG.
Nicotinamide D-ribonucleotide <=> NAD+. ATP + Nicotinamide D-ribonucleotide <=> Diphosphate + NAD+ (R00137, EC 2.7.7.18). Catalysed by nicotinate-nucleotide adenylyltransferase: nadD.
Nicotinamide D-ribonucleotide <=> Nicotinate D-ribonucleotide. Nicotinamide D-ribonucleotide + H2O <=> Nicotinate D-ribonucleotide + Ammonia (R02322, EC 3.5.1.42). Catalysed by nicotinamide-nucleotide amidase: FXN65_21775.
Deoxyuridine <=> dUMP. dUMP + H2O <=> Deoxyuridine + Orthophosphate (R02102, EC 3.1.3.5). Catalysed by 5'-nucleotidase: FXN65_16585; 5'/3'-nucleotidase: FXN65_05770, surE.
(R)-Lactaldehyde <=> Methylglyoxal. (R)-Lactaldehyde + NAD+ <=> Methylglyoxal + NADH + H+ (R02527, EC 1.1.1.79). Catalysed by glyoxylate/hydroxypyruvate reductase: FXN65_20305.
(R)-S-Lactoylglutathione <=> Methylglyoxal. (R)-S-Lactoylglutathione <=> Glutathione + Methylglyoxal (R02530, EC 4.4.1.5). Catalysed by lactoylglutathione lyase: gloA (FXN65_20855).
beta-D-Fructose 6-phosphate <=> alpha-D-Glucose 6-phosphate. alpha-D-Glucose 6-phosphate <=> beta-D-Fructose 6-phosphate (R02740, EC 5.3.1.9). Catalysed by glucose-6-phosphate isomerase: FXN65_23645.
3-Oxoacyl-[acyl-carrier protein] <=> (3R)-3-Hydroxyacyl-[acyl-carrier protein]. (3R)-3-Hydroxyacyl-[acyl-carrier protein] + NADP+ <=> 3-Oxoacyl-[acyl-carrier protein] + NADPH + H+ (R02767, EC 1.1.1.100). Catalysed by 3-oxoacyl-[acyl-carrier protein] reductase: FXN65_06715, FXN65_07555, FXN65_09000, FXN65_11985, FXN65_12795, fabG, FXN65_22710, FXN65_24620.
(3R)-3-Hydroxyacyl-[acyl-carrier protein] <=> trans-2,3-Dehydroacyl-[acyl-carrier protein]. (3R)-3-Hydroxyacyl-[acyl-carrier protein] <=> trans-2,3-Dehydroacyl-[acyl-carrier protein] + H2O (R10208, EC 4.2.1.59). Catalysed by 3-hydroxyacyl-[acyl-carrier protein] dehydratase / trans-2-decenoyl-[acyl-carrier protein] isomerase: fabA; 3-hydroxyacyl-[acyl-carrier-protein] dehydratase: fabZ.
UDP-N-acetylmuramoyl-L-alanine <=> UDP-N-acetylmuramoyl-L-alanyl-D-glutamate. ATP + UDP-N-acetylmuramoyl-L-alanine + D-Glutamate <=> ADP + Orthophosphate + UDP-N-acetylmuramoyl-L-alanyl-D-glutamate (R02783, EC 6.3.2.9). Catalysed by UDP-N-acetylmuramoylalanine--D-glutamate ligase: FXN65_05005.
UDP-N-acetylmuramoyl-L-alanyl-gamma-D-glutamyl-L-lysine <=> UDPMurNAc(oyl-L-Ala-D-gamma-Glu-L-Lys-D-Ala-D-Ala). ATP + UDP-N-acetylmuramoyl-L-alanyl-gamma-D-glutamyl-L-lysine + D-Alanyl-D-alanine <=> ADP + Orthophosphate + UDPMurNAc(oyl-L-Ala-D-gamma-Glu-L-Lys-D-Ala-D-Ala) (R04573, EC 6.3.2.10). Catalysed by UDP-N-acetylmuramoyl-tripeptide--D-alanyl-D-alanine ligase: FXN65_04995.
UDPMurNAc(oyl-L-Ala-D-gamma-Glu-L-Lys-D-Ala-D-Ala) <=> MurAc(oyl-L-Ala-D-gamma-Glu-L-Lys-D-Ala-D-Ala)-diphospho-undecaprenol. UDPMurNAc(oyl-L-Ala-D-gamma-Glu-L-Lys-D-Ala-D-Ala) + di-trans,poly-cis-Undecaprenyl phosphate <=> UMP + MurAc(oyl-L-Ala-D-gamma-Glu-L-Lys-D-Ala-D-Ala)-diphospho-undecaprenol (R05629, EC 2.7.8.13). Catalysed by phospho-N-acetylmuramoyl-pentapeptide-transferase: FXN65_05000.
MurAc(oyl-L-Ala-D-gamma-Glu-L-Lys-D-Ala-D-Ala)-diphospho-undecaprenol <=> Undecaprenyl-diphospho-N-acetylmuramoyl-(N-acetylglucosamine)-L-alanyl-gamma-D-glutamyl-L-lysyl-D-alanyl-D-alanine. MurAc(oyl-L-Ala-D-gamma-Glu-L-Lys-D-Ala-D-Ala)-diphospho-undecaprenol + UDP-N-acetyl-alpha-D-glucosamine <=> Undecaprenyl-diphospho-N-acetylmuramoyl-(N-acetylglucosamine)-L-alanyl-gamma-D-glutamyl-L-lysyl-D-alanyl-D-alanine + UDP (R05662, EC 2.4.1.227). Catalysed by UDP-N-acetylglucosamine--N-acetylmuramyl-(pentapeptide) pyrophosphoryl-undecaprenol N-acetylglucosamine transferase: murG.
XTP <=> Xanthosine 5'-phosphate. XTP + H2O <=> Xanthosine 5'-phosphate + Diphosphate (R02720, EC 3.6.1.66). Catalysed by XTP/dITP diphosphohydrolase: rdgB.
5-Hydroxyindoleacetaldehyde <=> Serotonin. Serotonin + H2O + Oxygen <=> 5-Hydroxyindoleacetaldehyde + Ammonia + Hydrogen peroxide (R02908, EC 1.4.3.4). Catalysed by monoamine oxidase: FXN65_01690.
Pantetheine <=> Pantetheine 4'-phosphate. ATP + Pantetheine <=> ADP + Pantetheine 4'-phosphate (R02971, EC 2.7.1.33). Catalysed by type III pantothenate kinase: FXN65_02820.
UDP-N-acetylmuramoyl-L-alanine <=> UDP-N-acetylmuramate. ATP + UDP-N-acetylmuramate + L-Alanine <=> ADP + Orthophosphate + UDP-N-acetylmuramoyl-L-alanine (R03193, EC 6.3.2.8). Catalysed by UDP-N-acetylmuramate--alanine ligase: murC (FXN65_05020).
O-Acetyl-L-homoserine <=> L-Cystathionine. O-Acetyl-L-homoserine + L-Cysteine <=> L-Cystathionine + Acetate (R03217, EC 2.5.1.48). Catalysed by cystathionine gamma-synthase: FXN65_00965.
4-Trimethylammoniobutanal <=> 4-Trimethylammoniobutanoate. 4-Trimethylammoniobutanal + NAD+ + H2O <=> 4-Trimethylammoniobutanoate + NADH + H+ (R03283, EC 1.2.1.3). Catalysed by aldehyde dehydrogenase (NAD+): FXN65_15160, FXN65_15935, FXN65_20385.
2-Carboxy-2,5-dihydro-5-oxofuran-2-acetate <=> 3-Carboxy-cis,cis-muconate (R03307, EC 5.5.1.2). Catalysed by 3-carboxy-cis,cis-muconate cycloisomerase: FXN65_15060.
3-Carboxy-cis,cis-muconate <=> 3,4-Dihydroxybenzoate. 3,4-Dihydroxybenzoate + Oxygen <=> 3-Carboxy-cis,cis-muconate (R01631, EC 1.13.11.3). Catalysed by protocatechuate 3,4-dioxygenase, alpha subunit: pcaG (FXN65_12570); protocatechuate 3,4-dioxygenase, beta subunit: pcaH (FXN65_12565).
L-Hydroxylysine <=> 5-Phosphooxy-L-lysine. GTP + L-Hydroxylysine <=> GDP + 5-Phosphooxy-L-lysine (R03378, EC 2.7.1.81). Catalysed by hydroxylysine kinase: FXN65_20400.
2-Carboxy-2,5-dihydro-5-oxofuran-2-acetate <=> 2-Oxo-2,3-dihydrofuran-5-acetate. 2-Carboxy-2,5-dihydro-5-oxofuran-2-acetate <=> 2-Oxo-2,3-dihydrofuran-5-acetate + CO2 (R03470, EC 4.1.1.44). Catalysed by 4-carboxymuconolactone decarboxylase: FXN65_04655, FXN65_07860, pcaC (FXN65_15050).
3'-AMP <=> Adenosine. 3'-AMP + H2O <=> Adenosine + Orthophosphate (R01562, EC 3.1.3.6). Catalysed by 5'/3'-nucleotidase: FXN65_05770, surE.
3'-UMP <=> Uridine. 3'-UMP + H2O <=> Uridine + Orthophosphate (R01877, EC 3.1.3.6). Catalysed by 5'/3'-nucleotidase: FXN65_05770, surE.
Carbamate <=> Carbamoyl phosphate. ATP + Carbamate <=> ADP + Carbamoyl phosphate (R01395, EC 2.7.2.2, 6.3.5.5). Catalysed by carbamate kinase: arcC; carbamoyl-phosphate synthase large subunit: carB; carbamoyl-phosphate synthase small subunit: carA.
Hydrogen selenide <=> Selenophosphoric acid. ATP + Hydrogen selenide + H2O <=> AMP + Selenophosphoric acid + Orthophosphate (R03595, EC 2.7.9.3). Catalysed by selenide, water dikinase: selD (FXN65_07635).
Selenophosphoric acid <=> L-Selenocysteinyl-tRNA(Sec). L-Seryl-tRNA(Sec) + Selenophosphoric acid <=> L-Selenocysteinyl-tRNA(Sec) + Orthophosphate (R08219, EC 2.9.1.1). Catalysed by L-seryl-tRNA(Ser) seleniumtransferase: FXN65_24755.
Glutaminyl-tRNA <=> L-Glutamine. ATP + L-Glutamine + tRNA(Gln) <=> AMP + Diphosphate + Glutaminyl-tRNA (R03652, EC 6.1.1.18). Catalysed by glutaminyl-tRNA synthetase: FXN65_18065.
Aminoacetone <=> Methylglyoxal. Aminoacetone + H2O + Oxygen <=> Methylglyoxal + Ammonia + Hydrogen peroxide (R02529, EC 1.4.3.4). Catalysed by monoamine oxidase: FXN65_01690.
Phylloquinone <=> Phylloquinol. Phylloquinone + NADH + H+ <=> Phylloquinol + NAD+ (R03816, EC 1.6.5.2). Catalysed by NAD(P)H dehydrogenase (quinone): FXN65_06230, FXN65_08200, FXN65_14335; NAD(P)H dehydrogenase (quinone): wrbA, FXN65_16205.
Glutaminyl-tRNA <=> L-Glutamyl-tRNA(Gln). Glutaminyl-tRNA + L-Glutamate + Orthophosphate + ADP <=> L-Glutamyl-tRNA(Gln) + L-Glutamine + ATP + H2O (R03905, EC 6.3.5.7). Catalysed by aspartyl-tRNA(Asn)/glutamyl-tRNA(Gln) amidotransferase subunit A: gatA (FXN65_04670); aspartyl-tRNA(Asn)/glutamyl-tRNA(Gln) amidotransferase subunit B: gatB (FXN65_04665); aspartyl-tRNA(Asn)/glutamyl-tRNA(Gln) amidotransferase subunit C: gatC (FXN65_04675).
3'-CMP <=> Cytidine. 3'-CMP + H2O <=> Cytidine + Orthophosphate (R02370, EC 3.1.3.6). Catalysed by 5'/3'-nucleotidase: FXN65_05770, surE.
2-Hydroxyglutarate <=> 2-Hydroxyglutaryl-CoA. Acetyl-CoA + 2-Hydroxyglutarate <=> Acetate + 2-Hydroxyglutaryl-CoA (R04000, EC 2.8.3.12). Catalysed by glutaconate CoA-transferase, subunit B: FXN65_15070.
3-Hydroxyisovaleryl-CoA <=> 3-Methylcrotonyl-CoA. 3-Hydroxyisovaleryl-CoA <=> 3-Methylcrotonyl-CoA + H2O (R04137, EC 4.2.1.17). Catalysed by enoyl-CoA hydratase: FXN65_11715, FXN65_11840, FXN65_16310; 3-hydroxyacyl-CoA dehydrogenase / enoyl-CoA hydratase / 3-hydroxybutyryl-CoA epimerase: FXN65_17080; 3-hydroxyacyl-CoA dehydrogenase / enoyl-CoA hydratase / 3-hydroxybutyryl-CoA epimerase / enoyl-CoA isomerase: fadB.
2-Aminoethylphosphonate <=> Phosphonoacetaldehyde. 2-Aminoethylphosphonate + Pyruvate <=> Phosphonoacetaldehyde + L-Alanine (R04152, EC 2.6.1.37). Catalysed by 2-aminoethylphosphonate-pyruvate transaminase: FXN65_03525.
(2S,3S)-3-Hydroxy-2-methylbutanoyl-CoA <=> 2-Methylacetoacetyl-CoA. (2S,3S)-3-Hydroxy-2-methylbutanoyl-CoA + NAD+ <=> 2-Methylacetoacetyl-CoA + NADH + H+ (R04203, EC 1.1.1.35). Catalysed by 3-hydroxyacyl-CoA dehydrogenase / enoyl-CoA hydratase / 3-hydroxybutyryl-CoA epimerase: FXN65_17080; 3-hydroxyacyl-CoA dehydrogenase / enoyl-CoA hydratase / 3-hydroxybutyryl-CoA epimerase / enoyl-CoA isomerase: fadB.
(2S,3S)-3-Hydroxy-2-methylbutanoyl-CoA <=> 2-Methylbut-2-enoyl-CoA. (2S,3S)-3-Hydroxy-2-methylbutanoyl-CoA <=> 2-Methylbut-2-enoyl-CoA + H2O (R04204, EC 4.2.1.17). Catalysed by enoyl-CoA hydratase: FXN65_11715, FXN65_11840, FXN65_16310; 3-hydroxyacyl-CoA dehydrogenase / enoyl-CoA hydratase / 3-hydroxybutyryl-CoA epimerase: FXN65_17080; 3-hydroxyacyl-CoA dehydrogenase / enoyl-CoA hydratase / 3-hydroxybutyryl-CoA epimerase / enoyl-CoA isomerase: fadB.
2-Methylbut-2-enoyl-CoA <=> (S)-2-Methylbutanoyl-CoA. (S)-2-Methylbutanoyl-CoA + Acceptor <=> 2-Methylbut-2-enoyl-CoA + Reduced acceptor (R03172, EC 1.3.8.1, 1.3.8.7). Catalysed by butyryl-CoA dehydrogenase: FXN65_11835; acyl-CoA dehydrogenase: FXN65_08180, FXN65_11850, FXN65_13730, FXN65_18880, FXN65_25580.
4-Hydroxyphenylethanol <=> 4-Hydroxyphenylacetaldehyde. 4-Hydroxyphenylethanol + NAD+ <=> 4-Hydroxyphenylacetaldehyde + NADH + H+ (R04304, EC 1.1.1.90). Catalysed by aryl-alcohol dehydrogenase: FXN65_13575.
trans-3-Hydroxy-L-proline <=> 1-Pyrroline-2-carboxylate. trans-3-Hydroxy-L-proline <=> 1-Pyrroline-2-carboxylate + H2O (R04374, EC 4.2.1.77). Catalysed by trans-L-3-hydroxyproline dehydratase: FXN65_03335.
Phenylpropanoate <=> cis-3-(Carboxy-ethyl)-3,5-cyclo-hexadiene-1,2-diol. Phenylpropanoate + Oxygen + NADH + H+ <=> cis-3-(Carboxy-ethyl)-3,5-cyclo-hexadiene-1,2-diol + NAD+ (R06782, EC 1.14.12.19). Catalysed by 3-phenylpropionate/trans-cinnamate dioxygenase ferredoxin component: FXN65_16135.
5-Hydroxyindoleacetaldehyde <=> 5-Hydroxyindoleacetate. 5-Hydroxyindoleacetaldehyde + NAD+ + H2O <=> 5-Hydroxyindoleacetate + H+ + NADH (R04903, EC 1.2.1.3). Catalysed by aldehyde dehydrogenase (NAD+): FXN65_15160, FXN65_15935, FXN65_20385.
5-Hydroxykynurenamine <=> 4,6-Dihydroxyquinoline. 5-Hydroxykynurenamine + H2O + Oxygen <=> 4,6-Dihydroxyquinoline + Ammonia + Hydrogen peroxide + H2O (R04908, EC 1.4.3.4). Catalysed by monoamine oxidase: FXN65_01690.
Se-Methyl-L-selenocysteine <=> Methaneselenol. Se-Methyl-L-selenocysteine + H2O <=> Pyruvate + Ammonia + Methaneselenol (R09366, EC 4.4.1.1). Catalysed by cystathionine gamma-lyase: FXN65_01440.
L-Selenocysteine <=> L-Selenocystathionine. O-Phosphorylhomoserine + L-Selenocysteine <=> L-Selenocystathionine + Orthophosphate (R04944, EC 2.5.1.48). Catalysed by cystathionine gamma-synthase: FXN65_00965.
L-Selenocystathionine <=> Selenohomocysteine. L-Selenocystathionine + H2O <=> Selenohomocysteine + Ammonia + Pyruvate (R04941, EC 4.4.1.13). Catalysed by cysteine-S-conjugate beta-lyase: metC.
Selenohomocysteine <=> L-Selenomethionine. Selenohomocysteine + 5-Methyltetrahydropteroyltri-L-glutamate <=> L-Selenomethionine + Tetrahydropteroyltri-L-glutamate (R09365, EC 2.1.1.13, 2.1.1.14). Catalysed by 5-methyltetrahydrofolate--homocysteine methyltransferase: metH; 5-methyltetrahydropteroyltriglutamate--homocysteine methyltransferase: metE.
L-Selenomethionine <=> Methaneselenol. L-Selenomethionine + H2O <=> Methaneselenol + Ammonia + 2-Oxobutanoate (R04770, EC 4.4.1.1). Catalysed by cystathionine gamma-lyase: FXN65_01440.
L-Selenomethionine <=> Selenomethionyl-tRNA(Met). ATP + L-Selenomethionine + tRNA(Met) <=> AMP + Diphosphate + Selenomethionyl-tRNA(Met) (R04773, EC 6.1.1.10). Catalysed by methionyl-tRNA synthetase: metG (FXN65_06980).
L-Selenocysteine <=> L-Selenocystathionine. O-Succinyl-L-homoserine + L-Selenocysteine <=> L-Selenocystathionine + Succinate (R04946, EC 2.5.1.48). Catalysed by cystathionine gamma-synthase: FXN65_00965.
Guanosine 3'-phosphate <=> Guanosine. Guanosine 3'-phosphate + H2O <=> Guanosine + Orthophosphate (R02148, EC 3.1.3.6). Catalysed by 5'/3'-nucleotidase: FXN65_05770, surE.
Ethanol <=> Acetaldehyde. Ethanol + 2 Ferricytochrome c <=> 2 Ferrocytochrome c + Acetaldehyde + 2 H+ (R05198, EC 1.1.2.8). Catalysed by alcohol dehydrogenase (cytochrome c): FXN65_12380, FXN65_12410.
trans-3-Chloroacrylic acid <=> trans-3-Chloroallyl aldehyde. trans-3-Chloroallyl aldehyde + H2O <=> trans-3-Chloroacrylic acid + 2 H+ (R05237, EC 1.2.1.3). Catalysed by aldehyde dehydrogenase (NAD+): FXN65_15160, FXN65_15935, FXN65_20385.
trans-3-Chloroallyl aldehyde <=> trans-3-Chloro-2-propene-1-ol. trans-3-Chloro-2-propene-1-ol + NAD+ <=> trans-3-Chloroallyl aldehyde + NADH + H+ (R05233, EC 1.1.1.1). Catalysed by S-(hydroxymethyl)glutathione dehydrogenase / alcohol dehydrogenase: FXN65_21825; alcohol dehydrogenase, propanol-preferring: adhP.
cis-3-Chloroacrylic acid <=> cis-3-Chloroallyl aldehyde. cis-3-Chloroallyl aldehyde + H2O <=> cis-3-Chloroacrylic acid + 2 H+ (R05238, EC 1.2.1.3). Catalysed by aldehyde dehydrogenase (NAD+): FXN65_15160, FXN65_15935, FXN65_20385.
cis-3-Chloroallyl aldehyde <=> cis-3-Chloro-2-propene-1-ol. cis-3-Chloro-2-propene-1-ol + NAD+ <=> cis-3-Chloroallyl aldehyde + NADH + H+ (R05234, EC 1.1.1.1). Catalysed by S-(hydroxymethyl)glutathione dehydrogenase / alcohol dehydrogenase: FXN65_21825; alcohol dehydrogenase, propanol-preferring: adhP.
Chloroacetic acid <=> Chloroacetaldehyde. Chloroacetaldehyde + NAD+ + H2O <=> Chloroacetic acid + NADH + H+ (R05286, EC 1.2.1.3). Catalysed by aldehyde dehydrogenase (NAD+): FXN65_15160, FXN65_15935, FXN65_20385.
Chloroacetaldehyde <=> 2-Chloroethanol. 2-Chloroethanol + 2 Ferricytochrome c <=> Chloroacetaldehyde + 2 Ferrocytochrome c + 2 H+ (R05285, EC 1.1.2.8). Catalysed by alcohol dehydrogenase (cytochrome c): FXN65_12380, FXN65_12410.
Chloroacetic acid <=> Glycolate. Chloroacetic acid + H2O <=> Glycolate + Hydrochloric acid (R05287, EC 3.8.1.2). Catalysed by 2-haloacid dehalogenase: FXN65_20380, FXN65_20405.
2-Chloromaleylacetate <=> 2-Maleylacetate. 2-Chloromaleylacetate + NADH <=> 2-Maleylacetate + NAD+ + Cl- (R05355, EC 1.3.1.32). Catalysed by maleylacetate reductase: FXN65_15930.
Cobalt-precorrin 3 <=> Cobalt-precorrin 4. Cobalt-precorrin 3 + S-Adenosyl-L-methionine <=> Cobalt-precorrin 4 + S-Adenosyl-L-homocysteine (R05809, EC 2.1.1.131). Catalysed by cobalt-precorrin 5A hydrolase / cobalt-factor III methyltransferase / precorrin-3B C17-methyltransferase: cobJ.
L-Allothreonine <=> Glycine. L-Allothreonine <=> Glycine + Acetaldehyde (R06171, EC 4.1.2.48). Catalysed by threonine aldolase: FXN65_02075, ltaE.
(R,R)-Tartaric acid <=> 2-Hydroxy-3-oxosuccinate. (R,R)-Tartaric acid + NAD+ <=> 2-Hydroxy-3-oxosuccinate + NADH + H+ (R06180, EC 1.1.1.93). Catalysed by tartrate dehydrogenase/decarboxylase / D-malate dehydrogenase: FXN65_16255, FXN65_20320.
2-Fluorobenzoate <=> 2-Fluorocyclohexadiene-cis,cis-1,2-diol-1-carboxylate. 2-Fluorobenzoate + NADH + H+ + Oxygen <=> 2-Fluorocyclohexadiene-cis,cis-1,2-diol-1-carboxylate + NAD+ (R08100, EC 1.14.12.10). Catalysed by benzoate/toluate 1,2-dioxygenase subunit alpha: benA; benzoate/toluate 1,2-dioxygenase subunit beta: benB; benzoate/toluate 1,2-dioxygenase reductase component: FXN65_12615.
3-Fluorobenzoate <=> 5-Fluorocyclohexadiene-cis,cis-1,2-diol-1-carboxylate. 3-Fluorobenzoate + NADH + H+ + Oxygen <=> 5-Fluorocyclohexadiene-cis,cis-1,2-diol-1-carboxylate + NAD+ (R08109, EC 1.14.12.10). Catalysed by benzoate/toluate 1,2-dioxygenase subunit alpha: benA; benzoate/toluate 1,2-dioxygenase subunit beta: benB; benzoate/toluate 1,2-dioxygenase reductase component: FXN65_12615.
5-Fluorocyclohexadiene-cis,cis-1,2-diol-1-carboxylate <=> 4-Fluorocatechol. 5-Fluorocyclohexadiene-cis,cis-1,2-diol-1-carboxylate + NAD+ <=> 4-Fluorocatechol + NADH + CO2 + H+ (R08112, EC 1.3.1.25). Catalysed by dihydroxycyclohexadiene carboxylate dehydrogenase: FXN65_12620.
4-Fluorocatechol <=> 3-Fluoro-cis,cis-muconate. 4-Fluorocatechol + Oxygen <=> 3-Fluoro-cis,cis-muconate (R08115, EC 1.13.11.1). Catalysed by catechol 1,2-dioxygenase: catA, FXN65_19740.
3-Fluoro-cis,cis-muconate <=> 4-Fluoromuconolactone (R08116, EC 5.5.1.1). Catalysed by muconate cycloisomerase: FXN65_06745.
4-Fluorobenzoate <=> 4-Fluorocyclohexadiene-cis,cis-1,2-diol-1-carboxylate. 4-Fluorobenzoate + NADH + H+ + Oxygen <=> 4-Fluorocyclohexadiene-cis,cis-1,2-diol-1-carboxylate + NAD+ (R08110, EC 1.14.12.10). Catalysed by benzoate/toluate 1,2-dioxygenase subunit alpha: benA; benzoate/toluate 1,2-dioxygenase subunit beta: benB; benzoate/toluate 1,2-dioxygenase reductase component: FXN65_12615.
4-Fluorocyclohexadiene-cis,cis-1,2-diol-1-carboxylate <=> 4-Fluorocatechol. 4-Fluorocyclohexadiene-cis,cis-1,2-diol-1-carboxylate + NAD+ <=> 4-Fluorocatechol + NADH + CO2 + H+ (R08113, EC 1.3.1.25). Catalysed by dihydroxycyclohexadiene carboxylate dehydrogenase: FXN65_12620.
Nitroalkane <=> Nitrite. Nitroalkane + H2O + Oxygen <=> Aldehyde + Nitrite + Hydrogen peroxide (R10388, EC 1.7.3.1). Catalysed by nitroalkane oxidase: FXN65_13835.
Nitroalkane <=> Nitrite. Nitroalkane + H2O + Oxygen <=> Ketone + Nitrite + Hydrogen peroxide (R10389, EC 1.7.3.1). Catalysed by nitroalkane oxidase: FXN65_13835.
L-Allothreonine <=> L-2-Amino-3-oxobutanoic acid. L-Allothreonine + NADP+ <=> L-2-Amino-3-oxobutanoic acid + NADPH + H+ (R10851, EC 1.1.1.381). Catalysed by 3-hydroxy acid dehydrogenase / malonic semialdehyde reductase: FXN65_25170.
(S)-2-Aminobutanoate <=> 2-Oxobutanoate. (S)-2-Aminobutanoate + 2-Oxoglutarate <=> 2-Oxobutanoate + L-Glutamate (R10991, EC 2.6.1.42). Catalysed by branched-chain amino acid aminotransferase: FXN65_25665.
(S)-2-Aminobutanoate <=> gamma-L-Glutamyl-L-2-aminobutyrate. ATP + L-Glutamate + (S)-2-Aminobutanoate <=> ADP + Orthophosphate + gamma-L-Glutamyl-L-2-aminobutyrate (R10993, EC 6.3.2.2). Catalysed by glutamate---cysteine ligase: gshA.
gamma-L-Glutamyl-L-2-aminobutyrate <=> Ophthalmate. ATP + gamma-L-Glutamyl-L-2-aminobutyrate + Glycine <=> ADP + Orthophosphate + Ophthalmate (R10994, EC 6.3.2.3). Catalysed by glutathione synthase: gshB.
H. pylori KDO2-lipid IVA <=> Stearoyl-KDO2-lipid IVA. Octadecanoyl-[acyl-carrier protein] + H. pylori KDO2-lipid IVA <=> Stearoyl-KDO2-lipid IVA + Acyl-carrier protein (R12193, EC 2.3.1.-). Catalysed by Kdo2-lipid IVA lauroyltransferase/acyltransferase: FXN65_00060.
Acyl-[acyl-carrier protein] <=> Acyl phosphate. Acyl-[acyl-carrier protein] + Orthophosphate <=> Acyl phosphate + Acyl-carrier protein (R12240, EC 2.3.1.274). Catalysed by phosphate acyltransferase: plsX (FXN65_18625).
2-Aminoethylphosphonate <=> Phosphonoacetaldehyde. 2-Aminoethylphosphonate + Oxygen + H2O <=> Phosphonoacetaldehyde + Ammonia + Hydrogen peroxide (R13389, EC 1.5.3.27). Catalysed by 2-(methylaminoethyl)phosphonate oxidase: FXN65_20560.
D-Cysteate <=> Pyruvate. D-Cysteate + H2O <=> Pyruvate + HSO3- + Ammonia (R13759). Catalysed by L-cysteate sulfo-lyase: FXN65_13345, FXN65_14445.
Acyl-[acyl-carrier protein] + Malonyl-[acyl-carrier protein] <=> 3-Oxoacyl-[acyl-carrier protein] + CO2 + Acyl-carrier protein (R02768, EC 2.3.1.179, 2.3.1.41). Catalysed by 3-oxoacyl-[acyl-carrier-protein] synthase I: fabB; 3-oxoacyl-[acyl-carrier-protein] synthase II: fabF.

Other genes on the map:
ccoN (FXN65_04065): cytochrome-c oxidase, cbb3-type subunit I [K00404; EC 7.1.1.9]
ccoN (FXN65_18730): cytochrome-c oxidase, cbb3-type subunit I [K00404; EC 7.1.1.9]
ccoN (FXN65_18750): cytochrome-c oxidase, cbb3-type subunit I [K00404; EC 7.1.1.9]
ccoO (FXN65_18735): cytochrome-c oxidase, cbb3-type subunit II [K00405]
ccoO (FXN65_18755): cytochrome-c oxidase, cbb3-type subunit II [K00405]
ccoP (FXN65_18745): cytochrome-c oxidase, cbb3-type subunit III [K00406]
ccoP (FXN65_18765): cytochrome-c oxidase, cbb3-type subunit III [K00406]
FXN65_18740: cbb3-type cytochrome c oxidase subunit 3 [K00407]
FXN65_18760: cbb3-type cytochrome c oxidase subunit 3 [K00407]
petA (FXN65_04915): ubiquinol-cytochrome c reductase iron-sulfur subunit [K00411; EC 7.1.1.8]
FXN65_04920: cytochrome bc complex cytochrome b subunit [K00412]
FXN65_04925: cytochrome c1 [K00413]
FXN65_00865: acyl-CoA desaturase [K00507; EC 1.14.19.1]
FXN65_06400: steroid delta-isomerase [K01822; EC 5.3.3.1]
atpB (FXN65_27760): F0F1 ATP synthase subunit [K02108]
atpE (FXN65_27755): F0F1 ATP synthase subunit [K02110]
atpA (FXN65_27740): F0F1 ATP synthase subunit alpha [K02111; EC 7.1.2.2, 7.2.2.1]
atpD (FXN65_27730): F0F1 ATP synthase subunit beta [K02112; EC 7.1.2.2, 7.2.2.1]
FXN65_27745: F0F1 ATP synthase subunit delta [K02113]
FXN65_27725: F0F1 ATP synthase subunit epsilon [K02114]
atpG (FXN65_27735): F0F1 ATP synthase subunit gamma [K02115]
FXN65_00335: cytochrome c oxidase assembly protein [K02258]
ctaD (FXN65_00330): cytochrome c oxidase subunit I [K02274; EC 7.1.1.9]
ctaD (FXN65_14820): cytochrome c oxidase subunit I [K02274; EC 7.1.1.9]
coxB (FXN65_00325): cytochrome c oxidase subunit II [K02275; EC 7.1.1.9]
FXN65_14825: c-type cytochrome [K02275; EC 7.1.1.9]
FXN65_00340: cytochrome c oxidase subunit 3 [K02276; EC 7.1.1.9]
FXN65_14810: bb3-type cytochrome oxidase subunit IV [K02276; EC 7.1.1.9]
waaC (FXN65_25655): lipopolysaccharide heptosyltransferase I [K02841; EC 2.4.99.23]
waaF (FXN65_25660): lipopolysaccharide heptosyltransferase II [K02843; EC 2.4.99.24]
FXN65_25650: glycosyltransferase family 4 protein [K02844; EC 2.4.1.-]
FXN65_25600: O-antigen ligase family protein [K02847; EC 2.4.99.26]
rfaP (FXN65_25645): lipopolysaccharide core heptose(I) kinase RfaP [K02848; EC 2.7.1.235]
FXN65_04985: penicillin-binding protein 2 [K03587; EC 3.4.16.4]
mtgA (FXN65_01330): monofunctional biosynthetic peptidoglycan transglycosylase [K03814; EC 2.4.99.28]
FXN65_04390: NAD(P)/FAD-dependent oxidoreductase [K03885; EC 1.6.5.9]
FXN65_11370: NAD(P)/FAD-dependent oxidoreductase [K03885; EC 1.6.5.9]
FXN65_12770: NAD(P)/FAD-dependent oxidoreductase [K03885; EC 1.6.5.9]
mrcB (FXN65_23525): penicillin-binding protein 1B [K05365; EC 2.4.99.28, 3.4.16.4]
FXN65_25820: penicillin-binding protein 1A [K05366; EC 2.4.99.28, 3.4.16.4]
pbpC (FXN65_24880): peptidoglycan glycosyltransferase PbpC [K05367; EC 2.4.99.28]
mrdA (FXN65_03625): penicillin-binding protein 2 [K05515; EC 3.4.16.4]
